sinusoidal_flow_Nc20_v3 (jingyayeah/multiscale-galactose): genome-scale metabolic model of an organism or community that the file does not name
File sinusoidal_flow_Nc20_v3.xml in the GitHub repository jingyayeah/multiscale-galactose.
Koenig Sinusoidal Unit Model
This is the template model of the sinusodial unit in SBML format.
Redistribution and use of any part of this model, with or without modification, are permitted provided that the following conditions are met: Redistributions of this SBML file must retain the above copyright notice, this list of conditions and the following disclaimer. Redistributions in a different form must reproduce the above copyright notice, this list of conditions and the following disclaimer in the documentation and/or other materials provided with the distribution. This model is distributed in the hope that it will be useful, but WITHOUT ANY WARRANTY; without even the implied warranty of MERCHANTABILITY or FITNESS FOR A PARTICULAR PURPOSE.
Redistributions of this SBML file must retain the above copyright notice, this list of conditions and the following disclaimer.
Redistributions in a different form must reproduce the above copyright notice, this list of conditions and the following disclaimer in the documentation and/or other materials provided with the distribution.

The model has 164 reactions, 84 metabolites and 0 genes. Metabolites by compartment: [PP] periportal 2, [PV] perivenious 2, [S01] sinusoid 2, [D01] disse 2, [S02] sinusoid 2, [D02] disse 2, [S03] sinusoid 2, [D03] disse 2, [S04] sinusoid 2, [D04] disse 2, [S05] sinusoid 2, [D05] disse 2, [S06] sinusoid 2, [D06] disse 2, [S07] sinusoid 2, [D07] disse 2, [S08] sinusoid 2, [D08] disse 2, [S09] sinusoid 2, [D09] disse 2, [S10] sinusoid 2, [D10] disse 2, [S11] sinusoid 2, [D11] disse 2, [S12] sinusoid 2, [D12] disse 2, [S13] sinusoid 2, [D13] disse 2, [S14] sinusoid 2, [D14] disse 2, [S15] sinusoid 2, [D15] disse 2, [S16] sinusoid 2, [D16] disse 2, [S17] sinusoid 2, [D17] disse 2, [S18] sinusoid 2, [D18] disse 2, [S19] sinusoid 2, [D19] disse 2, [S20] sinusoid 2, [D20] disse 2.
The model file names no subsystems; reactions are grouped by the subsystem or pathway that their identifiers have in BiGG, VMH, KEGG or MetaCyc, so a group may be only a fragment of its pathway.

Subsystems (reactions, genes):
- Transport: 162, 0
- Exchange and demand reactions: 2, 0